Glutamate metabolism in an organism or community that the file does not name
Subsystem of W295_S160.asm1 (Gibbons-Lab/2023_cdiff_venturelli), a genome-scale metabolic model of an organism or community that the file does not name. It holds 5 reactions and 13 genes.
The model file names no subsystems; reactions are grouped by the subsystem or pathway that their identifiers have in BiGG, VMH, KEGG or MetaCyc, so a group may be only a fragment of its pathway.

1. Glutamine synthetase, EC 6.3.1.2
   ATP + L-Glutamate + Ammonium => ADP + L-Glutamine + H+ + Phosphate  (cytosol)
   Genes: W295_S160_k141_98_167

2. Glutaminase, EC 1.4.1.13, 1.4.7.1, 3.5.1.2, 3.5.1.38, 4.3.3.6, 6.3.4.2, 6.3.5.2, 6.3.5.4, 6.3.5.5
   L-Glutamine + H2O => L-Glutamate + Ammonium  (cytosol)
   Genes: W295_S160_k141_122_56 or W295_S160_k141_122_57 or W295_S160_k141_124_2 or W295_S160_k141_125_168 or W295_S160_k141_125_40 or W295_S160_k141_15_43 or W295_S160_k141_34_39 or W295_S160_k141_49_1 or W295_S160_k141_49_2

3. Glutamate dehydrogenase  NAD, EC 1.4.1.2, 1.4.1.3, 1.4.1.4
   L-Glutamate + H2O + NAD+ <=> 2-Oxoglutarate + H+ + NADH + Ammonium  (cytosol)
   Genes: W295_S160_k141_15_25

4. Glutamate synthase  NADH2, EC 1.4.1.14
   2-Oxoglutarate + L-Glutamine + H+ + NADH => 2 L-Glutamate + NAD+  (cytosol)
   Genes: W295_S160_k141_34_39 or W295_S160_k141_8_640 or W295_S160_k141_98_171

5. Glutamate synthase (NADPH), EC 1.4.1.13
   2-Oxoglutarate + L-Glutamine + H+ + NADPH => 2 L-Glutamate + NADP+  (cytosol)
   Genes: W295_S160_k141_34_39 or W295_S160_k141_8_640 or W295_S160_k141_98_171